Path2Models BMID000000140542: Aminoacyl-tRNA biosynthesis
Organism: Bacillus atrophaeus (strain 1942)
26 reactions and 53 genes.
The model assigns no subsystems; reactions are grouped by the KEGG pathway of their KEGG reaction, so a group may be only a fragment of its pathway. Arrows are two-way because the pipeline did not curate directions.

1. 10-Formyltetrahydrofolate:L-methionyl-tRNA N-formyltransferase, EC 2.1.2.9
   (6S)-5,6,7,8-tetrahydrofolate + N-formylmethionyl-tRNA(fMet) <-> 10-formyltetrahydrofolate(2-) + Met-tRNA(Met)  (intracellular)
   Genes: BATR1942_05660
   KEGG R03940

2. L-Methionine:tRNAMet ligase (AMP-forming), EC 6.1.1.10
   H(+) + diphosphate(3-) + AMP + Met-tRNA(Met) <-> ATP + L-methionine zwitterion + tRNA(Met)  (intracellular)
   Genes: BATR1942_18800 or MetaCyc_GHTA_3790_MONOMER
   KEGG R03659

3. L-Cysteine:tRNA(Cys) ligase (AMP-forming), EC 6.1.1.16
   H(+) + ATP + L-cysteine zwitterion + tRNA(Cys) <-> diphosphate(3-) + AMP + L-cysteinyl-tRNA(Cys)  (intracellular)
   Genes: BATR1942_19080 or MetaCyc_GHTA_3851_MONOMER
   KEGG R03650

4. L-Isoleucine:tRNA(Ile) ligase (AMP-forming), EC 6.1.1.5
   H(+) + diphosphate(3-) + AMP + L-isoleucyl-tRNA(Ile) <-> L-isoleucine zwitterion + ATP + tRNA(Ile)  (intracellular)
   Genes: BATR1942_05510 or MetaCyc_GHTA_1123_MONOMER
   KEGG R03656

5. L-Asparagine:tRNA(Asn) ligase (AMP-forming), EC 6.1.1.22
   H(+) + diphosphate(3-) + AMP + Asn-tRNA(Asn) <-> L-asparagine zwitterion + ATP + tRNA(Asn)  (intracellular)
   Genes: BATR1942_09040 or MetaCyc_GHTA_1809_MONOMER
   KEGG R03648

6. L-Aspartate:tRNAAsp ligase (AMP-forming), EC 6.1.1.-, 6.1.1.23
   ATP + L-aspartate(1-) + tRNA(Asn) <-> diphosphate(3-) + AMP + L-aspartyl-tRNA(Asn)  (intracellular)
   Genes: MetaCyc_GHTA_1809_MONOMER
   KEGG R03647

7. L-Aspartate:tRNA(Asp) ligase (AMP-forming), EC 6.1.1.12, 6.1.1.23
   ATP + L-aspartate(1-) + tRNA(Asp) <-> diphosphate(3-) + AMP + L-aspartyl-tRNA(Asn)  (intracellular)
   Genes: BATR1942_11505 or MetaCyc_GHTA_2303_MONOMER
   KEGG R05577

8. Asp-tRNA(Asn):L-glutamine amido-ligase (ADP-forming), EC 6.3.5.6
   H2O + ATP + L-glutamine zwitterion + L-aspartyl-tRNA(Asn) <-> 2 H(+) + ADP + L-glutamate + Asn-tRNA(Asn) + phosphate  (intracellular)
   Genes: BATR1942_00870 or BATR1942_00875 or BATR1942_00880 or BATR1942_12175 or MetaCyc_GHTA_2438_MONOMER
   KEGG R04212

9. Glu-tRNA(Gln):L-glutamine amido-ligase(ADP-forming), EC 6.3.5.7
   H2O + ATP + L-glutamine zwitterion + L-glutamyl-tRNA(Glu) <-> 2 H(+) + ADP + L-glutamate + Gln-tRNA(Gln) + phosphate  (intracellular)
   Genes: BATR1942_00870 or BATR1942_00875 or BATR1942_00880 or BATR1942_12175 or MetaCyc_GHTA_180_MONOMER or MetaCyc_GHTA_181_MONOMER or MetaCyc_GHTA_182_MONOMER or MetaCyc_GHTA_2438_MONOMER
   KEGG R03905

10. L-Glutamine:tRNA(Gln) ligase (AMP-forming), EC 6.1.1.18
   H(+) + diphosphate(3-) + AMP + Gln-tRNA(Gln) <-> ATP + L-glutamine zwitterion + tRNA(Gln)  (intracellular)
   KEGG R03652

11. L-Glutamate:tRNA(Gln) ligase (AMP-forming), EC 6.1.1.24
   H(+) + ATP + tRNA(Gln) + L-glutamate <-> diphosphate(3-) + AMP + L-glutamyl-tRNA(Glu)  (intracellular)
   Genes: BATR1942_19070 or MetaCyc_GHTA_3849_MONOMER
   KEGG R03651

12. L-glutamate:tRNA(Glu) ligase (AMP-forming), EC 6.1.1.17, 6.1.1.24
   ATP + L-glutamate + tRNA(Glu) <-> diphosphate(3-) + AMP + L-glutamyl-tRNA(Glu)  (intracellular)
   Genes: BATR1942_19070 or MetaCyc_GHTA_3849_MONOMER
   KEGG R05578

13. L-Histidine:tRNA(His) ligase (AMP-forming), EC 6.1.1.21
   H(+) + diphosphate(3-) + AMP + L-histidyl-tRNA(His) <-> L-histidine zwitterion + ATP + tRNA(His)  (intracellular)
   Genes: BATR1942_11510 or MetaCyc_GHTA_2304_MONOMER
   KEGG R03655

14. L-Phenylalanine:tRNA(Ala) ligase (AMP-forming), EC 6.1.1.20
   H(+) + diphosphate(3-) + AMP + L-phenylalanyl-tRNA(Phe) <-> ATP + tRNA(Phe) + L-phenylalanine  (intracellular)
   Genes: BATR1942_12075 or BATR1942_12080 or MetaCyc_GHTA_2418_MONOMER or MetaCyc_GHTA_2419_MONOMER
   KEGG R03660

15. L-Arginine:tRNA(Arg) ligase (AMP-forming), EC 6.1.1.19
   2 H(+) + diphosphate(3-) + AMP + Arg-tRNA(Arg) <-> ATP + L-argininium(1+) + tRNA(Arg)  (intracellular)
   Genes: BATR1942_16625 or MetaCyc_GHTA_3342_MONOMER
   KEGG R03646

16. glycine:tRNA(Gly) ligase (AMP-forming), EC 6.1.1.14
   H(+) + diphosphate(3-) + AMP + glycyl-tRNA(Gly) <-> glycine + ATP + tRNA(Gly)  (intracellular)
   Genes: BATR1942_10935 or BATR1942_10940 or MetaCyc_GHTA_2189_MONOMER or MetaCyc_GHTA_2190_MONOMER
   KEGG R03654

17. L-Serine:tRNA(Ser) ligase (AMP-forming), EC 6.1.1.11
   H(+) + diphosphate(3-) + AMP + L-seryl-tRNA(Ser) <-> ATP + L-serine + tRNA(Ser)  (intracellular)
   Genes: BATR1942_18675 or MetaCyc_GHTA_3759_MONOMER
   KEGG R03662

18. L-serine:tRNASec ligase (AMP-forming), EC 6.1.1.11
   H(+) + ATP + L-serine + tRNA(Sec) <-> diphosphate(3-) + AMP + L-seryl-tRNA(Sec)  (intracellular)
   Genes: BATR1942_18675 or MetaCyc_GHTA_3759_MONOMER
   KEGG R08218

19. L-Valine:tRNAVal ligase (AMP-forming), EC 6.1.1.9
   H(+) + diphosphate(3-) + AMP + L-valyl-tRNA(Val) <-> L-valine zwitterion + ATP + tRNA(Val)  (intracellular)
   Genes: BATR1942_11810 or MetaCyc_GHTA_2364_MONOMER
   KEGG R03665

20. L-Alanine:tRNA(Ala) ligase (AMP-forming), EC 6.1.1.7
   H(+) + diphosphate(3-) + AMP + Ala-tRNA(Ala) <-> ATP + L-alanine zwitterion + tRNA(Ala)  (intracellular)
   Genes: BATR1942_11420 or MetaCyc_GHTA_2286_MONOMER
   KEGG R03038

21. L-Lysine:tRNALys ligase (AMP-forming), EC 6.1.1.6
   H(+) + ATP + L-lysinium(1+) + MNXM95609 <-> diphosphate(3-) + AMP + L-lysyl-tRNA(Lys)  (intracellular)
   Genes: BATR1942_19020 or MetaCyc_GHTA_3836_MONOMER
   KEGG R03658

22. L-Leucine:tRNA(Leu) ligase (AMP-forming), EC 6.1.1.4
   H(+) + diphosphate(3-) + AMP + Leu-tRNA(Leu) <-> L-leucine zwitterion + ATP + tRNA(Leu)  (intracellular)
   Genes: BATR1942_12930 or MetaCyc_GHTA_2585_MONOMER
   KEGG R03657

23. L-Threonine:tRNA(Thr) ligase (AMP-forming), EC 6.1.1.3
   H(+) + diphosphate(3-) + AMP + L-threonyl-tRNA(Thr) <-> L-threonine zwitterion + ATP + tRNA(Thr)  (intracellular)
   Genes: BATR1942_12255 or MetaCyc_GHTA_2454_MONOMER
   KEGG R03663

24. L-Tryptophan -tRNA(Trp) ligase (AMP-forming), EC 6.1.1.2
   H(+) + diphosphate(3-) + AMP + L-tryptophyl-tRNA(Trp) <-> ATP + tRNA(Trp) + L-tryptophan zwitterion  (intracellular)
   Genes: BATR1942_03345 or MetaCyc_GHTA_689_MONOMER
   KEGG R03664

25. L-Tyrosine:tRNA(Tyr) ligase (AMP-forming), EC 6.1.1.1
   H(+) + diphosphate(3-) + AMP + L-tyrosyl-tRNA(Tyr) <-> ATP + L-tyrosine zwitterion + tRNA(Tyr)  (intracellular)
   Genes: BATR1942_12645 or BATR1942_17175 or MetaCyc_GHTA_2530_MONOMER or MetaCyc_GHTA_3452_MONOMER
   KEGG R02918

26. L-proline:tRNA(Pro) ligase (AMP-forming), EC 6.1.1.15
   H(+) + diphosphate(3-) + AMP + L-prolyl-tRNA(Pro) <-> L-proline + ATP + tRNA(Pro)  (intracellular)
   Genes: BATR1942_06085 or MetaCyc_GHTA_1238_MONOMER
   KEGG R03661

Genes: BATR1942_05660, BATR1942_05510, MetaCyc_GHTA_1123_MONOMER, BATR1942_09040, MetaCyc_GHTA_1809_MONOMER, BATR1942_11510, MetaCyc_GHTA_2304_MONOMER, BATR1942_12075, BATR1942_12080, MetaCyc_GHTA_2418_MONOMER, MetaCyc_GHTA_2419_MONOMER, BATR1942_16625, MetaCyc_GHTA_3342_MONOMER, BATR1942_19080, MetaCyc_GHTA_3851_MONOMER, BATR1942_10935, BATR1942_10940, MetaCyc_GHTA_2189_MONOMER, MetaCyc_GHTA_2190_MONOMER, BATR1942_11505, MetaCyc_GHTA_2303_MONOMER, BATR1942_18675, MetaCyc_GHTA_3759_MONOMER, BATR1942_18800, MetaCyc_GHTA_3790_MONOMER, BATR1942_11810, MetaCyc_GHTA_2364_MONOMER, BATR1942_11420, MetaCyc_GHTA_2286_MONOMER, BATR1942_19020, MetaCyc_GHTA_3836_MONOMER, BATR1942_12930, MetaCyc_GHTA_2585_MONOMER, BATR1942_12255, MetaCyc_GHTA_2454_MONOMER, BATR1942_03345, MetaCyc_GHTA_689_MONOMER, BATR1942_12645, BATR1942_17175, MetaCyc_GHTA_2530_MONOMER, MetaCyc_GHTA_3452_MONOMER, BATR1942_06085, MetaCyc_GHTA_1238_MONOMER, BATR1942_00870, BATR1942_00875, BATR1942_00880, BATR1942_12175, MetaCyc_GHTA_180_MONOMER, MetaCyc_GHTA_181_MONOMER, MetaCyc_GHTA_182_MONOMER, MetaCyc_GHTA_2438_MONOMER, BATR1942_19070, MetaCyc_GHTA_3849_MONOMER